One subsystem of BiGGr 562_33462, a genome-scale metabolic model of Escherichia coli (genome 562.33462): 38 reactions and 39 genes.
The model file names no subsystems; reactions are grouped by the subsystem or pathway that their identifiers have in BiGG, VMH, KEGG or MetaCyc, so a group may be only a fragment of its pathway.

1. acetylornithine deacetylase, EC 3.5.1.14, 3.5.1.16
   N(2)-acetyl-L-ornithine + water -> acetate + L-ornithinium(1+)  (cytosol)
   Genes: BJEAFBPL_00393
   Rhea 15941

2. ornithine carbamoyltransferase
   carbamoyl phosphate(2-) + L-ornithinium(1+) <-> L-citrulline + hydron + hydrogenphosphate  (cytosol)
   Genes: BJEAFBPL_00718 or BJEAFBPL_00718
   Rhea 19513

3. argininosuccinate synthase, EC 6.3.4.5
   L-aspartate(1-) + ATP(4-) + L-citrulline -> adenosine 5'-monophosphate(2-) + (N(omega)-L-arginino)succinate(1-) + hydron + diphosphate(3-)  (cytosol)
   Genes: BJEAFBPL_04251
   Rhea 10932

4. argininosuccinate lyase, EC 4.3.2.1
   (N(omega)-L-arginino)succinate(1-) <-> L-argininium(1+) + fumarate(2-)  (cytosol)
   Genes: BJEAFBPL_00396
   Rhea 24020

5. arginine decarboxylase, EC 4.1.1.19
   L-argininium(1+) + hydron -> agmatinium(2+) + carbon dioxide  (cytosol)
   Genes: BJEAFBPL_00577
   Rhea 17641

6. agmatinase, EC 3.5.3.11
   agmatinium(2+) + water -> 1,4-butanediammonium + carbamimidic acid  (cytosol)
   Genes: BJEAFBPL_04002
   Rhea 13929

7. Putrescine Transaminase, EC 2.6.1.29, 2.6.1.82
   2-oxoglutarate(2-) + 1,4-butanediammonium -> 4-ammoniobutanal + L-glutamate(1-)  (cytosol)
   Genes: BJEAFBPL_04144
   Rhea 23816

8. Aminobutyraldehyde dehydrogenase, EC 1.2.1.-, 1.2.1.19, 1.2.1.3
   4-ammoniobutanal + water + NAD(1-) -> gamma-aminobutyric acid + 2 hydron + NADH(2-)  (cytosol)
   Genes: BJEAFBPL_02315
   Rhea 19105

9. 4-aminobutyrate transaminase, EC 2.6.1.19
   gamma-aminobutyric acid + 2-oxoglutarate(2-) -> L-glutamate(1-) + 4-oxobutanoate  (cytosol)
   Genes: BJEAFBPL_03690 or BJEAFBPL_02209
   Rhea 23352

10. acetylornithine transaminase, EC 2.6.1.11
   N(2)-acetyl-L-ornithine + 2-oxoglutarate(2-) <-> 2-acetamido-5-oxopentanoate + L-glutamate(1-)  (cytosol)
   Genes: BJEAFBPL_02638 or BJEAFBPL_04448 or BJEAFBPL_03690 or BJEAFBPL_02209
   Rhea 18049

11. N-acetyl-g-glutamyl-phosphate reductase, EC 1.2.1.38
   2-acetamido-5-oxopentanoate + NADP(3-) + hydrogenphosphate <-> N-acetyl-L-gamma-glutamyl phosphate(3-) + hydron + NADPH(4-)  (cytosol)
   Genes: BJEAFBPL_00394
   Rhea 21588

12. glutamate-5-semialdehyde dehydrogenase, EC 1.2.1.41
   L-gamma-glutamyl phosphate(2-) + hydron + NADPH(4-) -> L-glutamic 5-semialdehyde zwitterion + NADP(3-) + hydrogenphosphate  (cytosol)
   Genes: BJEAFBPL_01139
   Rhea 19541

13. L-glutamate 5-semialdehyde dehydratase (spontaneous)
   L-glutamic 5-semialdehyde zwitterion -> (S)-1-pyrroline-5-carboxylate + water + hydron  (cytosol)
   Genes: none (spontaneous)
   Rhea 28234

14. adenosylmethionine decarboxylase, EC 4.1.1.50
   (S)-S-adenosyl-L-methionine + hydron -> S-adenosylmethioninaminium + carbon dioxide  (cytosol)
   Genes: BJEAFBPL_01007

15. spermidine synthase, EC 2.5.1.16
   S-adenosylmethioninaminium + 1,4-butanediammonium -> 5'-S-methyl-5'-thioadenosine + hydron + spermidine(3+)  (cytosol)
   Genes: BJEAFBPL_01008
   Rhea 12721

16. methylthioadenosine nucleosidase, EC 3.2.2.16, 3.2.2.9
   5'-S-methyl-5'-thioadenosine + water -> S-methyl-5-thio-D-ribofuranose + adenine  (cytosol)
   Genes: BJEAFBPL_01049
   Rhea 13617

17. pyrroline-5-carboxylate reductase, EC 1.5.1.2
   (S)-1-pyrroline-5-carboxylate + 2 hydron + NADPH(4-) -> NADP(3-) + L-proline  (cytosol)
   Genes: BJEAFBPL_01236
   Rhea 14109

18. succinate-semialdehyde dehydrogenase (NADP), EC 1.2.1.16, 1.2.1.79
   water + NADP(3-) + 4-oxobutanoate -> 2 hydron + NADPH(4-) + succinate(2-)  (cytosol)
   Genes: BJEAFBPL_02412 or BJEAFBPL_03689
   Rhea 13213

19. Succinylarginine dihydrolase, EC 3.5.3.23
   2 water + 2 hydron + N(2)-(3-carboxylatopropionyl)-L-arginine(1-) -> carbon dioxide + 2 ammonium + N(2)-succinyl-L-ornithinate(1-)  (cytosol)
   Genes: BJEAFBPL_02635
   Rhea 19533

20. Succinylornithine transaminase, EC 2.6.1.81
   2-oxoglutarate(2-) + N(2)-succinyl-L-ornithinate(1-) -> L-glutamate(1-) + N-succinyl-L-glutamic 5-semialdehyde(2-)  (cytosol)
   Genes: BJEAFBPL_02638
   Rhea 16953

21. glutamate 5-kinase, EC 2.7.2.11
   ATP(4-) + L-glutamate(1-) -> ADP(3-) + L-gamma-glutamyl phosphate(2-)  (cytosol)
   Genes: BJEAFBPL_01138
   Rhea 14877

22. N-acetylglutamate synthase, EC 2.3.1.1
   acetyl-CoA(4-) + L-glutamate(1-) -> N-acetyl-L-glutamate(2-) + coenzyme A(4-) + hydron  (cytosol)
   Genes: BJEAFBPL_03853
   Rhea 24292

23. acetylglutamate kinase, EC 2.7.2.8
   N-acetyl-L-glutamate(2-) + ATP(4-) -> N-acetyl-L-gamma-glutamyl phosphate(3-) + ADP(3-)  (cytosol)
   Genes: BJEAFBPL_00395
   Rhea 14629

24. Ornithine Decarboxylase, EC 4.1.1.17
   hydron + L-ornithinium(1+) -> carbon dioxide + 1,4-butanediammonium  (cytosol)
   Genes: BJEAFBPL_04029 or BJEAFBPL_01510
   Rhea 22964

25. Succinylglutamic semialdehyde dehydrogenase, EC 1.2.1.71
   water + NAD(1-) + N-succinyl-L-glutamic 5-semialdehyde(2-) -> 2 hydron + NADH(2-) + N-(3-carboxylatopropanoyl)-L-glutamate(3-)  (cytosol)
   Genes: BJEAFBPL_02636
   Rhea 10812

26. Succinylglutamate desuccinylase, EC 3.5.1.96
   water + N-(3-carboxylatopropanoyl)-L-glutamate(3-) -> L-glutamate(1-) + succinate(2-)  (cytosol)
   Genes: BJEAFBPL_02634
   Rhea 15169

27. Proline dehydrogenase (q8)
   L-proline + ubiquinone-8 -> (S)-1-pyrroline-5-carboxylate + hydron + ubiquinol-8  (cytosol)
   Genes: BJEAFBPL_01918

28. 1-pyrroline-5-carboxylate dehydrogenase, EC 1.2.1.88, 1.5.1.12
   (S)-1-pyrroline-5-carboxylate + 2 water + NAD(1-) -> L-glutamate(1-) + hydron + NADH(2-)  (cytosol)
   Genes: BJEAFBPL_01918
   Rhea 16417

29. Glutathionylspermidine synthetase, EC 6.3.1.8, 6.3.1.9
   ATP(4-) + glutathionate(1-) + spermidine(3+) -> ADP(3-) + glutathionylspermidinium(2+) + hydron + hydrogenphosphate  (cytosol)
   Genes: BJEAFBPL_04057
   Rhea 21272

30. Glutathionylspermidine amidase, EC 3.5.1.-, 3.5.1.78
   glutathionylspermidinium(2+) + water -> glutathionate(1-) + spermidine(3+)  (cytosol)
   Genes: BJEAFBPL_04057
   Rhea 17173

31. Spermidine acetyltransferase, EC 2.3.1.57
   acetyl-CoA(4-) + spermidine(3+) -> N(1)-acetylspermidinium(2+) + coenzyme A(4-) + hydron  (cytosol)
   Genes: BJEAFBPL_02469
   Rhea 28150

32. Spermidine acetyltransferase (N8), EC 2.3.1.57, 2.6.1.29
   acetyl-CoA(4-) + spermidine(3+) -> coenzyme A(4-) + hydron + N(8)-acetylspermidinium(2+)  (cytosol)
   Genes: BJEAFBPL_02469
   Rhea 28270

33. aminopropylcadaverine synthase, EC 2.5.1, 2.5.1.16
   cadaverine(2+) + S-adenosylmethioninaminium -> 5'-S-methyl-5'-thioadenosine + hydron + aminopropylcadaverine(3+)  (cytosol)
   Genes: BJEAFBPL_01008
   Rhea 33387

34. succinate-semialdehyde dehydrogenase (NAD), EC 1.2.1.16, 1.2.1.24
   water + NAD(1-) + 4-oxobutanoate -> 2 hydron + NADH(2-) + succinate(2-)  (cytosol)
   Genes: BJEAFBPL_02412
   Rhea 13217

35. Arginine succinyltransferase, EC 2.3.1.109
   L-argininium(1+) + succinyl-CoA(5-) -> coenzyme A(4-) + hydron + N(2)-(3-carboxylatopropionyl)-L-arginine(1-)  (cytosol)
   Genes: BJEAFBPL_02637
   Rhea 15185

36. carbamoyl-phosphate synthase (glutamine-hydrolysing), EC 6.3.5.5
   2 ATP(4-) + L-glutamine + water + hydrogencarbonate -> 2 ADP(3-) + carbamoyl phosphate(2-) + L-glutamate(1-) + 2 hydron + hydrogenphosphate  (cytosol)
   Genes: BJEAFBPL_00920 and BJEAFBPL_00921
   Rhea 18633

37. arginine decarboxylase, EC 4.1.1.19
   L-argininium(1+) + hydron -> agmatinium(2+) + carbon dioxide  (periplasm)
   Genes: BJEAFBPL_04004
   Rhea 17641

38. aminopeptidase (pro-gly)
   water + L-prolinylglycine zwitterion -> glycine + L-proline  (cytosol)
   Genes: BJEAFBPL_03573 or BJEAFBPL_01836 or BJEAFBPL_00724 or BJEAFBPL_01133
   Rhea 28799

Genes: BJEAFBPL_01139, BJEAFBPL_04144, BJEAFBPL_03690, BJEAFBPL_02209, BJEAFBPL_02412, BJEAFBPL_01007, BJEAFBPL_04002, BJEAFBPL_00577, BJEAFBPL_04251, BJEAFBPL_00394, BJEAFBPL_01008, BJEAFBPL_00393, BJEAFBPL_02637, BJEAFBPL_02634, BJEAFBPL_04057, BJEAFBPL_01918, BJEAFBPL_02469, BJEAFBPL_01236, BJEAFBPL_00718, BJEAFBPL_02638, BJEAFBPL_02636, BJEAFBPL_04448, BJEAFBPL_00396, BJEAFBPL_00920, BJEAFBPL_00921, BJEAFBPL_01138, BJEAFBPL_03689, BJEAFBPL_04004, BJEAFBPL_00395, BJEAFBPL_02635, BJEAFBPL_02315, BJEAFBPL_01049, BJEAFBPL_03853, BJEAFBPL_04029, BJEAFBPL_01510, BJEAFBPL_03573, BJEAFBPL_01836, BJEAFBPL_00724, BJEAFBPL_01133

Subsystem: Arginine and proline metabolism